# Starch and sucrose metabolism - Actinobacillus suis H91-0380
KEGG pathway asi00500
Organism: Actinobacillus suis H91-0380 (Prokaryotes > Bacteria > other Gammaproteobacteria > Actinobacillus)
Projected from a reference pathway through KEGG orthologs, so not all of it need apply to this organism.
Class: Metabolism > Carbohydrate metabolism

[Glycogen biosynthesis, glucose-1P => glycogen/starch (module M00854, complete in this genome)]
1) D-Glucose 1-phosphate => UDP-glucose. UTP + D-Glucose 1-phosphate <=> Diphosphate + UDP-glucose (R00289, EC 2.7.7.9). Catalysed by UTP--glucose-1-phosphate uridylyltransferase: ASU2_03800.
2) UDP-glucose => Amylose. Reaction R00292. No gene is listed for this step.
3) From the substrate of step 1: D-Glucose 1-phosphate => ADP-glucose. ATP + D-Glucose 1-phosphate <=> Diphosphate + ADP-glucose (R00948, EC 2.7.7.27). Catalysed by glucose-1-phosphate adenylyltransferase: glgC (ASU2_02225).
4) ADP-glucose => Amylose. ADP-glucose + Amylose <=> ADP + Amylose (R02421, EC 2.4.1.21). Catalysed by starch synthase: glgA (ASU2_02230).
5) Amylose <=> Starch (R02110, EC 2.4.1.18). Catalysed by 1,4-alpha-glucan branching enzyme: ASU2_02215.

[Further reactions]
  Starch => D-Glucose 1-phosphate. Starch + Orthophosphate <=> Amylose + D-Glucose 1-phosphate (R02111, EC 2.4.1.1). Catalysed by glycogen phosphorylase: ASU2_00675, ASU2_02235; 4-alpha-glucanotransferase: malQ (ASU2_00635); glycogen debranching enzyme: ASU2_02220.
  D-Glucose 6-phosphate <=> D-Fructose 6-phosphate (R00771, EC 5.3.1.9). Catalysed by glucose-6-phosphate isomerase: pgi (ASU2_06165).
  alpha,alpha'-Trehalose 6-phosphate => D-Glucose + D-Glucose 6-phosphate. H2O + alpha,alpha'-Trehalose 6-phosphate <=> D-Glucose + D-Glucose 6-phosphate (R00837, EC 3.2.1.93). Catalysed by trehalose-6-phosphate hydrolase: ASU2_06885.
  alpha,alpha-Trehalose => alpha,alpha'-Trehalose 6-phosphate. alpha,alpha-Trehalose + Protein N(pi)-phospho-L-histidine <=> alpha,alpha'-Trehalose 6-phosphate + Protein histidine (R02780, EC 2.7.1.201). Catalysed by sugar PTS system EIIA component: ASU2_07205; trehalose PTS system EIIBC or EIIBCA component: ASU2_06890.
  6-Phospho-beta-D-glucosyl-(1,4)-D-glucose => D-Glucose 6-phosphate + D-Glucose. 6-Phospho-beta-D-glucosyl-(1,4)-D-glucose + H2O <=> D-Glucose + D-Glucose 6-phosphate (R00839, EC 3.2.1.86). Catalysed by 6-phospho-beta-glucosidase: ASU2_08215.
  Maltose => Maltose 6'-phosphate. Protein N(pi)-phospho-L-histidine + Maltose <=> Protein histidine + Maltose 6'-phosphate (R04111, EC 2.7.1.208). Catalysed by sugar PTS system EIIA component: ASU2_07205.
  Maltose => D-Glucose + Amylose. Amylose + n D-Glucose <=> n Maltose (R05196, EC 2.4.1.25). Catalysed by 4-alpha-glucanotransferase: malQ.
  Sucrose => D-Glucose + D-Fructose. Sucrose + H2O <=> D-Fructose + D-Glucose (R00801, EC 3.2.1.26). Catalysed by beta-fructofuranosidase: ASU2_07230.
  D-Fructose => D-Fructose 6-phosphate. ATP + D-Fructose <=> ADP + D-Fructose 6-phosphate (R00760, EC 2.7.1.4). Catalysed by fructokinase: ASU2_07225.
  Sucrose => Sucrose 6-phosphate. Sucrose + Protein N(pi)-phospho-L-histidine <=> Sucrose 6-phosphate + Protein histidine (R00811, EC 2.7.1.211). Catalysed by sucrose PTS system EIIBCA or EIIBC component: ASU2_07180.
  Sucrose 6-phosphate => D-Fructose + D-Glucose 6-phosphate. Sucrose 6-phosphate + H2O <=> D-Fructose + D-Glucose 6-phosphate (R03921, EC 3.2.1.26). Catalysed by beta-fructofuranosidase: ASU2_07230.

[Compounds on the reference map, across all species]
UDP-glucose; D-Glucose; D-Fructose 6-phosphate; Sucrose; D-Glucose 6-phosphate; D-Fructose; D-Glucose 1-phosphate; Cellobiose; Maltose; Isomaltose; Starch; Dextran; GDP-glucose; ADP-glucose; CDP-glucose; beta-D-Glucose 1-phosphate; alpha,alpha'-Trehalose 6-phosphate; Amylose; Dextrin; Cellulose; beta-D-Glucoside; 1,3-beta-D-Glucan; Cyclomaltodextrin; alpha,alpha-Trehalose; alpha-D-Glucose 1,6-bisphosphate; Levanbiose; Cellodextrin; Maltodextrin; Sucrose 6'-phosphate; Maltose 6'-phosphate; (2,1-beta-D-Fructosyl)n; 6-Phospho-beta-D-glucosyl-(1,4)-D-glucose; 3-Ketosucrose; Levan; 1-alpha-D-[(1->4)-alpha-D-Glucosyl](n-1)-alpha-D-glucopyranoside; Sucrose 6-phosphate; alpha-Maltose 1-phosphate

[Modules complete in this genome]
  Glycogen biosynthesis, glucose-1P => glycogen/starch (M00854)

[Related pathways]
  Glycolysis / Gluconeogenesis; Amino sugar and nucleotide sugar metabolism
